model_modified (SysBioChalmers/EnzymeConstrained_humanModels): Fatty acid oxidation (part 3 of 3)
Organism: Homo sapiens
386 reactions and 56 genes.

263. Production of 3-Hydroxybytyryl Carnitinec (C4OHc)
   L-carnitine + (R)-3-hydroxybutanoyl-CoA <=> CoA + 3-Hydroxy Butyryl Carnitine  (cytosol)
   Genes: CPT1A or CPT1B
   Evidence: PMID 17442642

264. Production of Decanoylcarnitine (C100CPT1)
   decanoyl-CoA + L-carnitine <=> CoA + Decanoyl Carnitine  (cytosol)
   Genes: CPT1A or CPT1B
   Evidence: PMID 18767270, 18075239

265. Production of Sebacoylcarnitine (C10DCc)
   L-carnitine + Sebacoyl Coenzyme A <=> CoA + Sebacoyl Carnitine  (cytosol)
   Genes: CPT1A or CPT1B
   Evidence: PMID 20173117

266. Transport of Sebacoyl Carnitine into Cytosol (C10DCCACT)
   Sebacoyl Carnitine [peroxisome] <=> Sebacoyl Carnitine [cytosol]
   Genes: SLC25A20

267. Production of Dodecanoylcarnitine (C120CPT1)
   lauroyl-CoA + L-carnitine <=> CoA + Lauroyl Carnitine  (cytosol)
   Genes: CPT1A or CPT1B
   Evidence: PMID 12828998, 9498103, 3955080

268. Production of Myristoylcarnitine (C140CPT1)
   L-carnitine + myristoyl-CoA <=> CoA + tetradecenoylcarnitine(5)  (cytosol)
   Genes: CPT1A or CPT1B
   Evidence: PMID 19137688, 15653102, 12403251

269. Transport into the Mitochondria (Carnitine) (TTDCRNt), EC 2.7.1.28
   tetradecenoylcarnitine(5) [cytosol] <=> tetradecenoylcarnitine(5) [mitochondria]
   Genes: SLC25A20

270. Production of Tetradecadienoylcarnitine (C142CPT1)
   L-carnitine + Tetradecadienoyl Coenzyme A <=> CoA + Tetradecadienoyl Carnitine  (cytosol)
   Genes: CPT1A or CPT1B
   Evidence: PMID 11433098

271. Production of Hexanoylcarnitine (C60CPT1)
   hexanoyl-CoA + L-carnitine <=> CoA + Hexanoyl Carnitine  (cytosol)
   Genes: CPT1A or CPT1B
   Evidence: PMID 8214594, 8496747, 8491807

272. Production of Adipoylcarnitine (C6DCc)
   L-carnitine + Adipoyl Coenzyme A <=> CoA + Adipoyl Carnitine  (cytosol)
   Genes: CPT1A or CPT1B

273. Transport of Adipoyl Carnitine into Cytosol (C6DCCACT)
   Adipoyl Carnitine [peroxisome] <=> Adipoyl Carnitine [cytosol]
   Genes: SLC25A20

274. Production of Suberylcarnitine (C8DCc)
   L-carnitine + Suberyl Coenzyme A <=> CoA + Suberyl Carnitine  (cytosol)
   Genes: CPT1A or CPT1B

275. Transport of Suberyl Carnitine into Cytosol (SUBERCACT)
   Suberyl Carnitine [peroxisome] <=> Suberyl Carnitine [cytosol]
   Genes: SLC25A20

276. Absorption Or Uptake of 13-Docosenoic Acid into Cells (DOCO13EFATP)
   ATP [cytosol] + cis-erucic acid [extracellular] + CoA [cytosol] => AMP [cytosol] + PPi [cytosol] + 13-Docosenoyl Coenzyme A [cytosol]
   Genes: SLC27A5 or SLC27A1 or SLC27A2 or SLC27A3 or SLC27A4
   Evidence: PMID 16868315, 17901542, 17495600

277. Fatty Acid Beta Oxidation (C10:1->C8:0), Peroxisomal (FAOXC101C8x)
   (2E)-decenoyl-CoA + CoA + H2O + NAD+ => acetyl-CoA + H+ + NADH + octanoyl-CoA  (peroxisome)
   Genes: ACAA1 and EHHADH and HSD17B4
   Evidence: PMID 20558530

278. Fatty Acid Beta Xoidation (C12:1->C10), Peroxisomal (FAOXC121C10x)
   (2E)-dodecenoyl-CoA + CoA + H2O + NAD+ => acetyl-CoA + decanoyl-CoA + H+ + NADH  (peroxisome)
   Genes: ACAA1 and EHHADH and HSD17B4
   Evidence: PMID 10709653, 11296696, 11330072, 16766224

279. Formation of Dodecanedioyl Carnitine (FAOXC12DCc)
   L-carnitine + Dodecanedioyl Coenzyme A <=> CoA + Dodecanedioyl Carnitine  (cytosol)
   Genes: CPT1A or CPT1B

280. Transport of Dodecanedioyl Carnitine into Cytosol (FAOXC12DCTc)
   Dodecanedioyl Carnitine [peroxisome] <=> Dodecanedioyl Carnitine [cytosol]
   Genes: SLC25A20

281. Fatty Acid Alpha Oxidation (2-Hydroxyphytanoyl Coenzyme A) (NADP), Peroxisomal (FAOXC15NADPx)
   2-hydroxyphytanoyl-CoA + H2O + NADP+ => formyl-CoA + 2 H+ + NADPH + pristanic acid  (peroxisome)
   Genes: ALDH3A2 and HACL1
   Evidence: PMID 11356164, 8144536

282. Long-Chain-Fatty-Acid- Coenzyme A Ligase (RE3074X), EC 6.2.1.3
   ATP + CoA + pristanic acid <=> (2S)-pristanoyl-CoA + AMP + PPi  (peroxisome)
   Genes: ACSL4 or ACSL3 or SLC27A2 or ACSL1 or ACSL5
   Evidence: PMID 11060359, 11356164

283. Fatty Acid Activation (C15), Peroxisomal (FAOXC15ATPx)
   ATP + CoA + pristanic acid => AMP + PPi + Pristanoyl Coenzyme A  (peroxisome)
   Genes: SLC27A2
   Evidence: PMID 11591435, 10198260

284. Peroxisomal Lumped Long Chain Fatty Acid Oxidation (PEROXx), EC 3.1.4.17
   3 CoA + 3 H2O + 3 NAD+ + 2 O2 + Pristanoyl Coenzyme A => acetyl-CoA + 3 H+ + 2 H2O2 + 3 NADH + 2 propanoyl-CoA + 4,8 Dimethylnonanoyl Coenzyme A  (peroxisome)
   Genes: ACAA1 and ACOX3 and EHHADH and HSD17B4
   Evidence: PMID 11591435, 12814641, 15599942, 1679347, 7487879, 8188243

285. Carnitine Dimethyl Nonanoyl Transferase, Revsible, Peroxisomal (CSNAT2x), EC 2.3.1.7
   L-carnitine + 4,8 Dimethylnonanoyl Coenzyme A <=> CoA + 4,8-dimethylnonanoylcarnitine  (peroxisome)
   Genes: CROT or CRAT
   Evidence: PMID 15464416, 7829107

286. Peroxisomal Acyl Coenzyme A Thioesterase (PTE3x)
   H2O + Pristanoyl Coenzyme A => CoA + H+ + pristanic acid  (peroxisome)
   Genes: ACOT2
   Evidence: PMID 10944470

287. Fatty Acid Beta Oxidation (C15Br->C13Br), Peroxisomal (FAOXC15BRC13BRx)
   CoA + H2O + NAD+ + O2 + Pristanoyl Coenzyme A => 4,8,12-trimethyltridecanoyl-CoA + H+ + H2O2 + NADH + propanoyl-CoA  (peroxisome)
   Genes: ACAA1 and ACOX3 and EHHADH and HSD17B4
   Evidence: PMID 11591435

288. Fatty Acid Beta Oxidation (C13Br->C11Br), Peroxisomal (FAOXC13BRC11BRx)
   4,8,12-trimethyltridecanoyl-CoA + CoA + H2O + NAD+ + O2 => acetyl-CoA + H+ + H2O2 + NADH + 2,6,10-Trimethyl Undecanoyl Coenzyme A  (peroxisome)
   Genes: ACAA1 and ACOX3 and EHHADH and HSD17B4
   Evidence: PMID 11591435

289. Fatty Acid Beta Oxidation (C11Br->C9Br), Peroxisomal (FAOXC11BRC9BRx)
   CoA + H+ + H2O + NAD+ + O2 + 2,6,10-Trimethyl Undecanoyl Coenzyme A => H2O2 + NADH + propanoyl-CoA + 4,8 Dimethylnonanoyl Coenzyme A  (peroxisome)
   Genes: ACAA1 and ACOX3 and EHHADH and HSD17B4
   Evidence: PMID 11591435

290. Fatty Acid Alpha Oxidation (2-Hydroxyphytanoyl Coenzyme A) (NAD), Peroxisomal (FAOXC15NADx)
   2-hydroxyphytanoyl-CoA + H2O + NAD+ => formyl-CoA + 2 H+ + NADH + pristanic acid  (peroxisome)
   Genes: ALDH3A2 and HACL1
   Evidence: PMID 11591435

291. Fatty Acid Beta Oxidation (C17->C15), Mitochondrial (FAOXC17C15m)
   CoA + FAD + H2O + heptadecanoyl-CoA + NAD+ => acetyl-CoA + FADH2 + H+ + NADH + pentadecanoyl-CoA  (mitochondria)
   Genes: ACADVL and HADHA and HADHB

292. Beta Oxidation of Long Chain Fatty Acid (Odd Chain) (FAOXC150m), EC 1.3.99.3
   6 CoA + 6 FAD + 6 H2O + 6 NAD+ + pentadecanoyl-CoA => 6 acetyl-CoA + 6 FADH2 + 6 H+ + 6 NADH + propanoyl-CoA  (mitochondria)
   Genes: ACADM or ACADS
   Evidence: PMID 2565344

293. Fatty Acid Beta Oxidation (C15->C13), Mitochondrial (FAOXC15C13m)
   CoA + FAD + H2O + NAD+ + pentadecanoyl-CoA => acetyl-CoA + FADH2 + H+ + NADH + Tridecanoyl Coenzyme A  (mitochondria)
   Genes: ACADVL and HADHA and HADHB

294. Fatty Acid Beta Oxidation (C13->C11), Mitochondrial (FAOXC13C11m)
   CoA + FAD + H2O + NAD+ + Tridecanoyl Coenzyme A => acetyl-CoA + FADH2 + H+ + NADH + Undecanoyl Coenzyme A  (mitochondria)
   Genes: ACADVL and HADHA and HADHB

295. Fatty Acid Beta Oxidation (C11->C9), Mitochondrial (FAOXC11C9m)
   CoA + FAD + H2O + NAD+ + Undecanoyl Coenzyme A => acetyl-CoA + FADH2 + H+ + NADH + Nonanoyl Coenzyme A  (mitochondria)
   Genes: ACADM and ECHS1 and HADH and ACAA2

296. Fatty Acid Beta Oxidation (C9->C7), Mitochondrial (FAOXC9C7m)
   CoA + FAD + H2O + NAD+ + Nonanoyl Coenzyme A => acetyl-CoA + FADH2 + H+ + NADH + Heptanoyl Coenzyme A  (mitochondria)
   Genes: ACADM and ECHS1 and HADH and ACAA2

297. Fatty Acid Beta Oxidation (C7->C5), Mitochondrial (FAOXC7C5m)
   CoA + FAD + H2O + NAD+ + Heptanoyl Coenzyme A => acetyl-CoA + FADH2 + H+ + NADH + Pentanoyl Coenzyme A  (mitochondria)
   Genes: ACADM and ECHS1 and HADH and ACAA2

298. Fatty Acid Beta Oxidation (C5->C3), Mitochondrial (FAOXC5C3x)
   CoA + FAD + H2O + NAD+ + Pentanoyl Coenzyme A => acetyl-CoA + FADH2 + H+ + NADH + propanoyl-CoA  (mitochondria)
   Genes: ACADS and ECHS1 and HADH and ACAA2

299. Fatty Acid Beta Oxidation (C18:2->C16:2), Mitochondrial (FAOXC182C162m)
   CoA + FAD + H2O + linoleoyl-CoA + NAD+ => acetyl-CoA + FADH2 + H+ + NADH + 7,10-Hexadecadienoyl Coenzyme A  (mitochondria)
   Genes: ACADVL and HADHA and HADHB

300. Fatty Acid Beta Oxidation (C16:2->C14:2), Mitochondrial (FAOXC162C142m)
   CoA + FAD + H2O + NAD+ + 7,10-Hexadecadienoyl Coenzyme A => acetyl-CoA + FADH2 + H+ + NADH + 5,8-Tetradecadienoyl Coenzyme A  (mitochondria)
   Genes: ACADVL and HADHA and HADHB
   Evidence: PMID 20195903, 20490924

301. Fatty Acid Beta Oxidation (C18:2->C18:2Oh), Mitochondrial (FAOXC182C182OHm)
   FAD + H2O + linoleoyl-CoA => FADH2 + 3-Hydroxyoctadecadienoyl Coenzyme A  (mitochondria)
   Genes: ACADVL and HADHA
   Evidence: PMID 9510849

302. Transport of 3-Hydroxyoctadecadienoyl Coenzyme A from Mitochondria into Cytosol (OCTDEC2ACBP)
   3-Hydroxyoctadecadienoyl Coenzyme A [mitochondria] <=> 3-Hydroxyoctadecadienoyl Coenzyme A [cytosol]
   Genes: DBI
   Evidence: PMID 20511713, 11859412, 16908521, 8001684

303. Production of 3-Hydroxyoctadecadienoylcarnitine (C182OHc)
   L-carnitine + 3-Hydroxyoctadecadienoyl Coenzyme A <=> CoA + 3-Hydroxyoctadecadienoylcarnitine  (cytosol)
   Genes: CPT1A or CPT1B

304. Fatty Acid Beta Oxidation (C22:5->C22:6), Mitochondrial (FAOXC225C226m)
   (4Z,7Z,10Z,13Z,16Z)-docosapentaenoyl-CoA + FAD => FADH2 + 2,4,7,10,13,16-Docosahexenoyl Coenzyme A  (mitochondria)
   Genes: ACADVL

305. Fatty Acid Beta Oxidation (C22:6->C22:5), Mitochondrial (FAOXC226C225m)
   H+ + NADPH + 2,4,7,10,13,16-Docosahexenoyl Coenzyme A => NADP+ + 3,7,10,13,16-Docosapentenoyl Coenzyme A  (mitochondria)
   Genes: DECR1
   Evidence: PMID 7818482

306. Isomerization (C22:5), Mitochondrial (FAOXC225m)
   3,7,10,13,16-Docosapentenoyl Coenzyme A => 2,7,10,13,16-Docosapentenoyl Coenzyme A  (mitochondria)
   Genes: ECI1

307. Fatty Acid Beta Oxidation (C22:5->C20:4), Mitochondrial (FAOXC225C204m)
   CoA + H2O + NAD+ + 2,7,10,13,16-Docosapentenoyl Coenzyme A => acetyl-CoA + H+ + NADH + 5,8,11,14-Eicosatetraenoyl Coenzyme A  (mitochondria)
   Genes: HADHA and HADHB
   Evidence: PMID 20195903, 20490924

308. Fatty Acid Beta Oxidation (C20:4->C18:4), Mitochondrial (FAOXC204C184m)
   CoA + FAD + H2O + NAD+ + 5,8,11,14-Eicosatetraenoyl Coenzyme A => acetyl-CoA + FADH2 + H+ + NADH + 3,6,9,12-Octadecatetraenoyl Coenzyme A  (mitochondria)
   Genes: ACADVL and HADHA and HADHB
   Evidence: PMID 20195903, 20490924

309. Isomerization of (C18:4), Mitochondrial (FAOXC184m)
   3,6,9,12-Octadecatetraenoyl Coenzyme A => 2,6,9,12-Octadecatetraenoyl Coenzyme A  (mitochondria)
   Genes: ECI1

310. Fatty Acid Beta Oxidation (C18:4->C16:3), Mitochondrial (FAOXC184C163m)
   CoA + H2O + NAD+ + 2,6,9,12-Octadecatetraenoyl Coenzyme A => acetyl-CoA + H+ + NADH + 4,7,10-Hexadecatrienoyl Coenzyme A  (mitochondria)
   Genes: HADHA and HADHB
   Evidence: PMID 20195903, 20490924

311. Fatty Acid Beta Oxidation (C22:6->C22:7), Mitochondrial (FAOXC226C227m)
   (4Z,7Z,10Z,13Z,16Z,19Z)-docosahexaenoyl-CoA + FAD => FADH2 + 2,4,7,10,13,16,19-Docosaheptenoyl Coenzyme A  (mitochondria)
   Genes: ACADVL

312. Fatty Acid Beta Oxidation (C22:7->C22:6), Mitochondrial (FAOXC227C226m)
   H+ + NADPH + 2,4,7,10,13,16,19-Docosaheptenoyl Coenzyme A => NADP+ + 3,7,10,13,16,19-Docosahexenoyl Coenzyme A  (mitochondria)
   Genes: DECR1
   Evidence: PMID 7818482

313. Isomerization (C22:6), Mitochondrial (FAOXC226m)
   3,7,10,13,16,19-Docosahexenoyl Coenzyme A => 2,7,10,13,16,19-Docosahexenoyl Coenzyme A  (mitochondria)
   Genes: ECI1

314. Fatty Acid Beta Oxidation (C22:6->C20:5), Mitochondrial (FAOXC226C205m)
   CoA + H2O + NAD+ + 2,7,10,13,16,19-Docosahexenoyl Coenzyme A => acetyl-CoA + H+ + NADH + 5,8,11,14,17-Eicosapentenoyl Coenzyme A  (mitochondria)
   Genes: ACADVL and HADHA and HADHB
   Evidence: PMID 20195903, 20490924

315. Fatty Acid Beta Oxidation (C20:5->C18:5), Mitochondrial (FAOXC205C185m)
   CoA + FAD + H2O + NAD+ + 5,8,11,14,17-Eicosapentenoyl Coenzyme A => acetyl-CoA + FADH2 + H+ + NADH + 3,6,9,12,15-Octadecapentenoyl Coenzyme A  (mitochondria)
   Genes: ACADVL and HADHA and HADHB
   Evidence: PMID 20195903, 20490924

316. Isomerization (C18:5), Mitochondrial (FAOXC185m)
   3,6,9,12,15-Octadecapentenoyl Coenzyme A => 2,6,9,12,15-Octadecapentenoyl Coenzyme A  (mitochondria)
   Genes: ECI1

317. Fatty Acid Beta Oxidation (C18:5->C16:4), Mitochondrial (FAOXC185C164m)
   CoA + H2O + NAD+ + 2,6,9,12,15-Octadecapentenoyl Coenzyme A => acetyl-CoA + H+ + NADH + 4,7,10,13-Hexadecatetraenoyl Coenzyme A  (mitochondria)
   Genes: ACADVL and HADHA and HADHB
   Evidence: PMID 20195903, 20490924

318. Hydrolysis of 5, 8, 11, 14, 17-Eicosapentenoylcoa to 5, 8, 11, 14, 17-Eicosapentenoic Acid (5EIPENCm), EC 3.1.2.2
   H2O + 5,8,11,14,17-Eicosapentenoyl Coenzyme A => CoA + H+ + 5,8,11,14,17-Eicosapentenoic Acid  (mitochondria)
   Genes: ACOT7 or ACOT8 or ACOT13 or ACOT2
   Evidence: PMID 11755680

319. Fatty Acid Omega Oxidation (C22->W-Ohc22), Endoplasmatic Reticulum (FAOXC22OHC22r)
   behenic acid + NADPH + O2 => H2O + NADP+ + W-Hydroxydocosanoicacid  (endoplasmic reticulum)
   Genes: CYP4F2 and CYP4F3
   Evidence: PMID 15716582, 19783438

320. Transport of W-Hydroxydocosanoic Acid by Diffusion (OMHDOCOSACTD)
   W-Hydroxydocosanoicacid [endoplasmic reticulum] <=> W-Hydroxydocosanoicacid [cytosol]
   Evidence: PMID 10331655, 11478366

321. Fatty Acid Omega Oxidation (W-Ohc22->C22Dc) (FAOXOHC22C22DCc)
   H2O + 2 NAD+ + W-Hydroxydocosanoicacid => 2 H+ + 2 NADH + Docosanedioicacid  (cytosol)
   Genes: ALDH3A2 and ADH5
   Evidence: PMID 15716582

322. Fatty Acid Beta Oxidation (C24:1->C22:1), Peroxisomal (FAOXC241C221x)
   (15Z)-tetracosenoyl-CoA + CoA + H2O + NAD+ + O2 => acetyl-CoA + H+ + H2O2 + NADH + 13-Docosenoyl Coenzyme A  (peroxisome)
   Genes: ACAA1 and EHHADH and HSD17B4 and ACOX1
   Evidence: PMID 20626744

323. Fatty Acid Beta Oxidation (C22:1->C20:1), Peroxisomal (FAOXC221C201x)
   CoA + H2O + NAD+ + O2 + 13-Docosenoyl Coenzyme A => acetyl-CoA + H+ + H2O2 + NADH + 11-Eicosenoyl Coenzyme A  (peroxisome)
   Genes: ACAA1 and EHHADH and HSD17B4 and ACOX1
   Evidence: PMID 20626744

324. Fatty Acid Beta Xoidation (C20:1->C18:1), Peroxisomal (FAOXC201C181x)
   CoA + H2O + NAD+ + O2 + 11-Eicosenoyl Coenzyme A => acetyl-CoA + H+ + H2O2 + NADH + 9-Octadecenoyl Coenzyme A  (peroxisome)
   Genes: ACAA1 and EHHADH and HSD17B4 and ACOX1
   Evidence: PMID 20626744, 3821403

325. Fatty Acid Beta Xoidation (C18:1->C16:1), Peroxisomal (FAOXC181C161x)
   CoA + H2O + NAD+ + O2 + 9-Octadecenoyl Coenzyme A => acetyl-CoA + H+ + H2O2 + NADH + 7-Hexadecenoyl Coenzyme A  (peroxisome)
   Genes: ACAA1 and EHHADH and HSD17B4 and ACOX1
   Evidence: PMID 10709653, 11296696, 11330072, 16766224, 3821403

326. Fatty Acid Beta Xoidation (C16:1->C14:1), Peroxisomal (FAOXC161C141x)
   CoA + H2O + NAD+ + O2 + 7-Hexadecenoyl Coenzyme A => acetyl-CoA + H+ + H2O2 + NADH + 5-Tetradecenoyl Coenzyme A  (peroxisome)
   Genes: ACAA1 and EHHADH and HSD17B4 and ACOX1
   Evidence: PMID 10709653, 11296696, 11330072, 16766224

327. Fatty Acid Beta Xoidation (C14:1->C12:1), Peroxisomal (FAOXC141C121x)
   CoA + H2O + NAD+ + O2 + 5-Tetradecenoyl Coenzyme A => (3Z)-dodecenoyl-CoA + acetyl-CoA + H+ + H2O2 + NADH  (peroxisome)
   Genes: ACAA1 and EHHADH and HSD17B4 and ACOX1
   Evidence: PMID 10709653, 11296696, 11330072, 16766224

328. Malonylcoa->Malonylcarnitine (FAOXC3DC)
   L-carnitine + malonyl-CoA <=> CoA + Malonyl Carnitine  (cytosol)
   Genes: CPT1A or CPT1B
   Evidence: PMID 12651823, 18192268

329. Succ->C4Dcc (FAOXC4C4DCc)
   L-carnitine + succinyl-CoA <=> CoA + Succinyl Carnitine  (cytosol)
   Genes: CPT1A or CPT1B
   Evidence: PMID 15060085

330. Transport of Succinyl Carnitine into Cytosol (C4DCCACT)
   Succinyl Carnitine [peroxisome] <=> Succinyl Carnitine [cytosol]
   Genes: SLC25A20

331. Fatty Acid Omega Oxidation (W-Ohc16->C16Dc) (FAOXOHC16C16DCc)
   16-hydroxyhexadecanoic acid + H2O + 2 NAD+ => 2 H+ + 2 NADH + Hexadecanediocacid  (cytosol)
   Genes: ALDH3A2 and ADH5
   Evidence: PMID 15060085

332. Transport of Hexadecanedioc Acid by Diffusion (HEXDIACtr)
   Hexadecanediocacid [cytosol] <=> Hexadecanediocacid [endoplasmic reticulum]
   Evidence: PMID 10331655, 11478366

333. Fatty Acid Activation (C16Dc), Endoplasmatic Reticulum (FAOXC16DCr)
   ATP + CoA + Hexadecanediocacid => AMP + PPi + Hexadecanedioyl Coenzyme A  (endoplasmic reticulum)
   Genes: ACSL5
   Evidence: PMID 15060085

334. Transport of Hexadecanedioyl Coa (HEXDICOAACBP)
   Hexadecanedioyl Coenzyme A [endoplasmic reticulum] <=> Hexadecanedioyl Coenzyme A [cytosol]
   Genes: DBI
   Evidence: PMID 20511713, 11859412, 16908521, 8001684

335. Production of Hexadecanedioylcarnitine (C16DCc)
   L-carnitine + Hexadecanedioyl Coenzyme A <=> CoA + Hexadecanedioic Acid Mono-L-Carnitine Ester  (cytosol)
   Genes: CPT1A or CPT1B
   Evidence: PMID 20173117

336. Transport of Hexadecanedioyl Coa (HEXDICOAACBPx)
   Hexadecanedioyl Coenzyme A [endoplasmic reticulum] => Hexadecanedioyl Coenzyme A [peroxisome]
   Genes: DBI
   Evidence: PMID 20511713, 11859412, 16908521, 8001684

337. Fatty Acid Beta Oxidation (C16Dc->C14Dc), Peroxisomal (FAOXC16DCC14DCx)
   CoA + H2O + NAD+ + O2 + Hexadecanedioyl Coenzyme A => acetyl-CoA + H+ + H2O2 + NADH + Tetradecanedioyl Coenzyme A  (peroxisome)
   Genes: ACAA1 and EHHADH and HSD17B4 and ACOX1
   Evidence: PMID 15060085, 9827430

338. Fatty Acid Beta Oxidation (C14Dc->C12Dc), Peroxisomal (FAOXC14DCC12DCx)
   CoA + H2O + NAD+ + O2 + Tetradecanedioyl Coenzyme A => acetyl-CoA + H+ + H2O2 + NADH + Dodecanedioyl Coenzyme A  (peroxisome)
   Genes: ACAA1 and EHHADH and HSD17B4 and ACOX1
   Evidence: PMID 15060085, 9827430, 12651823

339. Thioesterification of Dodecanedioyl Coenzyme A for Release into Cytosol (C12DCACOT)
   H2O + Dodecanedioyl Coenzyme A => CoA + H+ + Dodecanedioic Acid  (peroxisome)
   Genes: ACOT8
   Evidence: PMID 15007068, 18538142

340. Fatty Acid Beta Oxidation (C12Dc->C10Dc), Peroxisomal (FAOXC12DCC10DCx)
   CoA + H2O + NAD+ + O2 + Dodecanedioyl Coenzyme A => acetyl-CoA + H+ + H2O2 + NADH + Sebacoyl Coenzyme A  (peroxisome)
   Genes: ACAA1 and EHHADH and HSD17B4 and ACOX1
   Evidence: PMID 15060085, 9827430

341. Fatty Acid Beta Oxidation (C10Dc->C8Dc) (FAOXC10DCC8DCx)
   CoA + H2O + NAD+ + O2 + Sebacoyl Coenzyme A => acetyl-CoA + H+ + H2O2 + NADH + Suberyl Coenzyme A  (peroxisome)
   Genes: ACAA1 and EHHADH and HSD17B4 and ACOX1
   Evidence: PMID 15060085, 9827430

342. Fatty Acid Beta Oxidation (C8Dc->C6Dc), Peroxisomal (FAOXC8DCC6DCx)
   CoA + H2O + NAD+ + O2 + Suberyl Coenzyme A => acetyl-CoA + H+ + H2O2 + NADH + Adipoyl Coenzyme A  (peroxisome)
   Genes: ACAA1 and EHHADH and HSD17B4 and ACOX1
   Evidence: PMID 15060085, 9827430

343. Production of Adipoyl Carnitine (ADPCOACROT)
   L-carnitine + Adipoyl Coenzyme A <=> CoA + Adipoyl Carnitine  (peroxisome)
   Genes: CROT
   Evidence: PMID 15060085, 20560540

344. Thioesterification of Adipoyl Coenzyme A for Release into Cytosol (ADPCOAPTE)
   H2O + Adipoyl Coenzyme A => CoA + H+ + Adipic Acid  (peroxisome)
   Genes: ACOT8
   Evidence: PMID 15007068, 18538142

345. Fatty Acid Beta Oxidation (C6Dc->C4Dc), Peroxisomal (FAOXC6DCC4DCx)
   CoA + H2O + NAD+ + O2 + Adipoyl Coenzyme A => acetyl-CoA + H+ + H2O2 + NADH + succinyl-CoA  (peroxisome)
   Genes: ACAA1 and EHHADH and HSD17B4 and ACOX1
   Evidence: PMID 15060085, 9827430

346. Production of Succinyl Carnitine (SUCCCROT)
   L-carnitine + succinyl-CoA <=> CoA + Succinyl Carnitine  (peroxisome)
   Genes: CROT
   Evidence: PMID 15060085, 20560540

347. Thioesterification of Succinyl Coenzyme A for Release into Cytosol (SUCCOAPET), EC 3.1.2.3
   H2O + succinyl-CoA => CoA + H+ + succinate  (peroxisome)
   Genes: ACOT8
   Evidence: PMID 15007068, 18538142

348. Formation of 3-Hydroxy-Adipoyl Coa (3HADICOAx), EC 1.3.3.6, 4.2.1.17
   H2O + O2 + Adipoyl Coenzyme A => H2O2 + 3-Hydroxy-Adipoyl Coenzyme A  (peroxisome)
   Genes: (EHHADH and ACOX1) or (ECH1 and ACOX1)
   Evidence: PMID 2739576

349. Thioesterification of Suberyl Coenzyme A for Release into Cytosol (SBCOAACOTx)
   H2O + Suberyl Coenzyme A => CoA + H+ + Suberic Acid  (peroxisome)
   Genes: ACOT8
   Evidence: PMID 15007068, 18538142

350. Production of Suberyl Carnitine (SUBERCROT)
   L-carnitine + Suberyl Coenzyme A <=> CoA + Suberyl Carnitine  (peroxisome)
   Genes: CROT
   Evidence: PMID 15060085, 20560540

351. Formation of 3-Hydoxy-Suberyl Coa (3OHSUBCOAx), EC 1.3.3.6, 4.2.1.17
   H2O + O2 + Suberyl Coenzyme A => H2O2 + 3-Hydoxy-Suberyl Coenzyme A  (peroxisome)
   Genes: (EHHADH and ACOX1) or (ECH1 and ACOX1)

352. Production of Sebacoyl Carnitine (SEBCOACROT)
   L-carnitine + Sebacoyl Coenzyme A <=> CoA + Sebacoyl Carnitine  (peroxisome)
   Genes: CROT
   Evidence: PMID 15060085, 20560540

353. Thioesterification of Sebacoylcoa for Release into Cytosol (SEBCOAPET)
   H2O + Sebacoyl Coenzyme A => CoA + H+ + Sebacicacid  (peroxisome)
   Genes: ACOT8
   Evidence: PMID 15007068, 18538142

354. Formation of 3-Hydroxy-Sebacoyl Coa (3OHSEBCOAx), EC 1.3.3.6, 4.2.1.17
   H2O + O2 + Sebacoyl Coenzyme A => H2O2 + 3-Hydroxy-Sebacoyl Coenzyme A  (peroxisome)
   Genes: (EHHADH and ACOX1) or (ECH1 and ACOX1)
   Evidence: PMID 8295400, 14708889, 1444166

355. Production of Dodecanedioyl Carnitine (FAOXC12DCx)
   L-carnitine + Dodecanedioyl Coenzyme A <=> CoA + Dodecanedioyl Carnitine  (peroxisome)
   Genes: CROT
   Evidence: PMID 15060085, 20560540

356. Fatty Acid Beta Oxidation Trans (C18:2->C16:2), Mitochondrial (FAOXTC182TC162m)
   (6Z,9Z)-octadecadienoyl-CoA + CoA + FAD + H2O + NAD+ => acetyl-CoA + FADH2 + H+ + NADH + Trans7,10-Hexadecadienoyl Coenzyme A  (mitochondria)
   Genes: ACADVL and HADHA and HADHB
   Evidence: PMID 20195903, 20490924

357. Fatty Acid Beta Oxidation (C16:2->C16:2Oh), Mitochondrial (FAOXC162C162OHm)
   FAD + H2O + Trans7,10-Hexadecadienoyl Coenzyme A => FADH2 + 3-Hydroxy Trans7,10-Hexadecadienoyl Coenzyme A  (mitochondria)
   Genes: ACADVL and HADHA
   Evidence: PMID 21281499

358. Transport of 3-Hydroxy Trans7, 10-Hexadecadienoylcoa from Mitochondria into Cytosol (C162ACBP)
   3-Hydroxy Trans7,10-Hexadecadienoyl Coenzyme A [mitochondria] <=> 3-Hydroxy Trans7,10-Hexadecadienoyl Coenzyme A [cytosol]
   Genes: DBI
   Evidence: PMID 20511713, 11859412, 16908521, 8001684

359. Production of 3-Hydroxy Hexadecadienoyl Carnitine (C162OHc)
   L-carnitine + 3-Hydroxy Trans7,10-Hexadecadienoyl Coenzyme A <=> CoA + 3-Hydroxy Trans7,10-Hexadecadienoyl Carnitine  (cytosol)
   Genes: CPT1A or CPT1B
   Evidence: PMID 21281499

360. Fatty Acid Beta Oxidation Trans (C16:2->C14:2), Mitochondrial (FAOXTC162TC142m)
   CoA + FAD + H2O + NAD+ + Trans7,10-Hexadecadienoyl Coenzyme A => acetyl-CoA + FADH2 + H+ + NADH + Trans5,8Tetradecadienoyl Coenzyme A  (mitochondria)
   Genes: ACADVL and HADHA and HADHB
   Evidence: PMID 20195903, 20490924

361. Fatty Acid Beta Oxidation (C14:2->C14:2Oh), Mitochondrial (FAOXC142C142OHm)
   FAD + H2O + Trans5,8Tetradecadienoyl Coenzyme A => FADH2 + 3-Hydroxy Trans5,8Tetradecadienoyl Coenzyme A  (mitochondria)
   Genes: ACADVL and HADHA
   Evidence: PMID 21281499

362. Transport of 3-Hydroxytetradeca Dienoyl Coenzyme A from Mitochondria into Cytosol (C142ACBP)
   3-Hydroxy Trans5,8Tetradecadienoyl Coenzyme A [mitochondria] <=> 3-Hydroxy Trans5,8Tetradecadienoyl Coenzyme A [cytosol]
   Genes: DBI
   Evidence: PMID 20511713, 11859412, 16908521, 8001684

363. Production of 3-Hydroxytetradeca Dienoyl Carnitine (C142OHc)
   L-carnitine + 3-Hydroxy Trans5,8Tetradecadienoyl Coenzyme A <=> CoA + 3-Hydroxy Trans5,8Tetradecadienoyl Carnitine  (cytosol)
   Genes: CPT1A or CPT1B
   Evidence: PMID 21281499

364. Fatty Acid Beta Oxidation Trans (C14:2->C12:2), Mitochondrial (FAOXTC142TC122m)
   CoA + FAD + H2O + NAD+ + Trans5,8Tetradecadienoyl Coenzyme A => acetyl-CoA + FADH2 + H+ + NADH + Trans3,6Dodecadienoyl Coenzyme A  (mitochondria)
   Genes: ACADVL and HADHA and HADHB
   Evidence: PMID 20195903, 20490924

365. Isomerization Trans (C12:2), Mitochondrial (FAOXTC122m)
   Trans3,6Dodecadienoyl Coenzyme A => Trans2,6Dodecadienoyl Coenzyme A  (mitochondria)
   Genes: ECI1

366. Fatty Acid Beta Oxidation Trans (C12:2->C10:1), Mitochondrial (FAOXTC122TC101m)
   CoA + H2O + NAD+ + Trans2,6Dodecadienoyl Coenzyme A => acetyl-CoA + H+ + NADH + Trans4Decenoyl Coenzyme A  (mitochondria)
   Genes: ECHS1 and HADH and ACAA2
   Evidence: PMID 20195903, 20490924

367. Fatty Acid Beta Oxidation Trans (C10:1->C10:2), Mitochondrial (FAOXTC101TC102m)
   FAD + Trans4Decenoyl Coenzyme A => FADH2 + Cis2Trans4Decadienoyl Coenzyme A  (mitochondria)
   Genes: ACADM
   Evidence: PMID 15337167

368. Fatty Acid Beta Oxidation Trans (C10:2->C10:1), Mitochondrial (FAOXTC102C101m)
   H+ + NADPH + Cis2Trans4Decadienoyl Coenzyme A => NADP+ + trans-3-decenoyl-CoA  (mitochondria)
   Genes: DECR1
   Evidence: PMID 7818482

369. Hydrolysis of Trans7, 10-Hexadecadienoylcoa to 7Z, 10Z-Hexadecadienoic Acid (THEXDDm), EC 3.1.2.2
   H2O + Trans7,10-Hexadecadienoyl Coenzyme A => CoA + H+ + 7Z,10Z-Hexadecadienoic Acid  (mitochondria)
   Genes: ACOT7 or ACOT8 or ACOT13 or ACOT2
   Evidence: PMID 11755680

370. Transport of Glutaryl Coenzyme A from Mitochondria into Cytosol (GLUTCOAACBP)
   glutaryl-CoA [mitochondria] <=> glutaryl-CoA [cytosol]
   Genes: DBI
   Evidence: PMID 20511713, 11859412, 16908521, 8001684

371. Production of Glutaryl Carnitine (FAOXC5C5DCc)
   H+ + L-carnitine + glutaryl-CoA <=> CoA + Glutaryl Carnitine  (cytosol)
   Genes: CPT1A or CPT1B
   Evidence: PMID 16602100

372. Transport of 3-Hydroxyisovalerylcoa from Mitochondria into the Cytosol (HIVCACBP)
   3-Hydroxyisovaleryl Coenzyme A [mitochondria] <=> 3-Hydroxyisovaleryl Coenzyme A [cytosol]
   Genes: DBI
   Evidence: PMID 20511713, 11859412, 16908521, 8001684

373. (3-Hydroxyisovalerylcoa->3-Hydroxyisovalerylcarnitine) (FAOXC5OHc)
   L-carnitine + 3-Hydroxyisovaleryl Coenzyme A <=> CoA + 3-Hydroxy-Isovaleryl Carnitine  (cytosol)
   Genes: CPT1A or CPT1B

374. Transport of Isovaleryl Coenzyme A from Mitochondria into Cytosol (IVCOAACBP)
   isovaleryl-CoA [mitochondria] => isovaleryl-CoA [cytosol]
   Genes: DBI
   Evidence: PMID 20511713, 11859412, 16908521, 8001684

375. Production of Isovalerylcarnitine (C50CPT1)
   L-carnitine + isovaleryl-CoA <=> CoA + Isovaleryl Carnitine  (cytosol)
   Genes: CPT1A or CPT1B
   Evidence: PMID 20807522, 20591710

376. Uptake of Vaccenic Acid (OCT11EFATP)
   ATP [cytosol] + cis-vaccenic acid [extracellular] + CoA [cytosol] => AMP [cytosol] + PPi [cytosol] + 11-Octadecenoyl Coenzyme A [cytosol]
   Genes: SLC27A5 or SLC27A1 or SLC27A2 or SLC27A3 or SLC27A4
   Evidence: PMID 16868315, 17901542, 17495600

377. Transport of 11-Octadecenoyl Carnitine into the Mitochondrial Matrix (OCD11COACPT1)
   L-carnitine + 11-Octadecenoyl Coenzyme A <=> CoA + 11-Octadecenoyl Carnitine  (cytosol)
   Genes: CPT1A or CPT1B

378. Transport of 11-Octadecenoyl Carnitine into the Mitochondrial Matrix (OCD11CRNCACT)
   11-Octadecenoyl Carnitine [cytosol] <=> 11-Octadecenoyl Carnitine [mitochondria]
   Genes: SLC25A20

379. Dehydrogenation of Heptadecanoyl Coa (HPDECECOAm), EC 1.3.8.8
   FAD + heptadecanoyl-CoA => FADH2 + Trans-Delta-2-Heptadecanoyl Coenzyme A  (mitochondria)
   Genes: ACADL

380. Hydrolysis of Heptadecenoyl Coa (HPDECEm), EC 3.1.2.2
   H2O + Trans-Delta-2-Heptadecanoyl Coenzyme A => CoA + H+ + Trans-Delta-2-Heptadecanoic Acid  (mitochondria)
   Genes: ACOT7 or ACOT8 or ACOT13 or ACOT2
   Evidence: PMID 11755680

381. Hydrolysis of Trans, Cis, Cis-2, 11, 14-Eicosatrienoyl Coenzyme A to Trans, Cis, Cis-2, 11, 14-Eicosatrienoic Acid (EIC21114TRc), EC 3.1.2.2
   H2O + trans,cis,cis-2,11,14-eicosatrienoyl-CoA => CoA + H+ + Trans,Cis,Cis-2,11,14-Eicosatrienoic Acid  (cytosol)
   Genes: ACOT7 or ACOT13 or ACOT11 or ACOT1
   Evidence: PMID 11755680

382. Sink for Tetradecadienoyl Coenzyme A (sink_tetdec2coa[c])
   Tetradecadienoyl Coenzyme A [cytosol] => Tetradecadienoyl Coenzyme A [boundary] Closed in the default model.

383. Electron Transfer Flavoprotein (ETF)
   FADH2 + Electron Transfer Flavoprotein Oxidized => FAD + Electron Transfer Flavoprotein Reduced  (mitochondria)
   Genes: ETFB and ETFA
   Evidence: PMID 3170610, 7601336

384. Electron Transfer Flavoprotein-Ubiquinone Oxidoreductase (ETFQO), EC 1.5.5.1
   ubiquinone + Electron Transfer Flavoprotein Reduced => ubiquinol + Electron Transfer Flavoprotein Oxidized  (mitochondria)
   Genes: ETFDH
   Evidence: PMID 10444348, 12049629

385. Peroxisomal Acyl Coenzyme A Thioesterase (PTE4x)
   H2O + phytanoyl-CoA => CoA + H+ + Phytanate  (peroxisome)
   Genes: ACOT2
   Evidence: PMID 10944470

386. Fatty Acid Activation (C16Br), Peroxisomal (FAOXC16BRx)
   ATP + CoA + Phytanate => AMP + phytanoyl-CoA + PPi  (peroxisome)
   Genes: SLC27A2
   Evidence: PMID 11591435